Reactions with no subsystem in Thermofilum pendens (strain Hrk 5) (part 2 of 2)
Subsystem of Path2Models BMID000000141840, a genome-scale metabolic model of Thermofilum pendens (strain Hrk 5). It holds 212 reactions and 191 genes.

94. MNXR3069_i, EC 1.1.1.42
   D-threo-isocitrate(3-) + NADP(+) <=> CO(2) + 2-oxoglutarate + NADPH  (intracellular)

95. MNXR24112_i, EC 1.2.4.1
   H(+) + pyruvate + a [pyruvate dehydrogenase E2 protein] N6-lipoyl-L-lysine <=> CO(2) + a [pyruvate dehydrogenase E2 protein] N6-S-acetyldihydrolipoyl-L-lysine  (intracellular)

96. MNXR62612_i
   Thiamine diphosphate + a [pyruvate dehydrogenase E2 protein] N6-S-acetyldihydrolipoyl-L-lysine <=> a [pyruvate dehydrogenase E2 protein] N6-lipoyl-L-lysine + 2-Hydroxyethyl-ThPP  (intracellular)

97. MNXR24110_i, EC 1.8.1.4
   H(+) + NADH(2-) + a [pyruvate dehydrogenase E2 protein] N6-lipoyl-L-lysine <=> a [pyruvate dehydrogenase E2 protein] N6-dihydrolipoyl-L-lysine + NAD(+)  (intracellular)
   Genes: MetaCyc_GHSG_1880_MONOMER

98. MNXR24111_i, EC 2.3.1.12
   CoA + a [pyruvate dehydrogenase E2 protein] N6-S-acetyldihydrolipoyl-L-lysine <=> a [pyruvate dehydrogenase E2 protein] N6-dihydrolipoyl-L-lysine + acetyl-CoA(4-)  (intracellular)

99. MNXR61851_i, EC 2.3.1.9
   CoA + acetoacetyl-CoA <=> 2 acetyl-CoA(4-)  (intracellular)
   Genes: MetaCyc_GHSG_813_MONOMER

100. Dihydrolipoamide:NAD+ oxidoreductase, EC 1.8.1.4
   H(+) + NADH(2-) + lipoamide <=> (R)-dihydrolipoamide + NAD(+)  (intracellular)
   Genes: MetaCyc_GHSG_1880_MONOMER

101. MNXR22914_i, EC 1.1.1.1
   H(+) + NADH(2-) + 3-methylthiopropanal <=> 3-methylthiopropanol + NAD(+)  (intracellular)
   Genes: MetaCyc_GHSG_872_MONOMER or MetaCyc_GHSG_1572_MONOMER

102. Secondary_alcohol:NAD+ oxidoreductase, EC 1.1.1.1, 1.1.1.-
   H(+) + NADH(2-) + ketone <=> a secondary alcohol + NAD(+)  (intracellular)
   Genes: MetaCyc_GHSG_872_MONOMER or MetaCyc_GHSG_1572_MONOMER

103. MNXR21100_i, EC 1.1.1.1
   H(+) + NADH(2-) + 3-methoxy-4-hydroxyphenylglycolaldehyde <=> 3-methoxy-4-hydroxyphenylglycol + NAD(+)  (intracellular)
   Genes: MetaCyc_GHSG_872_MONOMER or MetaCyc_GHSG_1572_MONOMER

104. RXN66-478
   phytol + NAD(+) <=> phytenal: C20H38O + NADH(2-) + H(+)  (intracellular)
   Genes: MetaCyc_GHSG_872_MONOMER or MetaCyc_GHSG_1572_MONOMER

105. MNXR22348_i
   NADH(2-) + H2O <=> (6S)-6beta-hydroxy-1,4,5,6-tetrahydronicotinamide adenine dinucleotide  (intracellular)

106. MNXR22349_i
   NADH(2-) + H2O <=> (6R)-6beta-hydroxy-1,4,5,6-tetrahydronicotinamide adenine dinucleotide  (intracellular)

107. 3-Methylbutanol:NAD(P) oxidoreductase, EC 1.1.1.1, 1.1.1.265
   H(+) + NADH(2-) + 3-methylbutanal <=> isoamylol + NAD(+)  (intracellular)
   Genes: MetaCyc_GHSG_872_MONOMER or MetaCyc_GHSG_1572_MONOMER

108. MNXR22689_i, EC 1.1.1.1
   H(+) + NADH(2-) + 3-indoleglycolaldehyde <=> NAD(+) + indole-3-glycol  (intracellular)
   Genes: MetaCyc_GHSG_872_MONOMER or MetaCyc_GHSG_1572_MONOMER

109. MNXR22890_i, EC 1.1.1.1
   H(+) + NADH(2-) + isobutyraldehyde <=> isobutanol + NAD(+)  (intracellular)
   Genes: MetaCyc_GHSG_872_MONOMER or MetaCyc_GHSG_1572_MONOMER

110. MNXR22908_i, EC 1.1.1.1
   H(+) + NADH(2-) + 2-methylbutanal <=> 2-methylbutan-1-ol + NAD(+)  (intracellular)
   Genes: MetaCyc_GHSG_872_MONOMER or MetaCyc_GHSG_1572_MONOMER

111. MNXR21032_i, EC 1.1.1.1
   H(+) + NADH(2-) + (5-hydroxyindol-3-yl)acetaldehyde <=> NAD(+) + 5-hydroxytryptophol  (intracellular)
   Genes: MetaCyc_GHSG_872_MONOMER or MetaCyc_GHSG_1572_MONOMER

112. [eIF5A-precursor]-deoxyhypusine:NAD+ oxidoreductase, EC 2.5.1.46
   H(+) + NADH(2-) + an [eIF5A-precursor]-N-(4-aminobutylidene)-lysine <=> an [eIF5A-precursor]-deoxyhypusine + NAD(+)  (intracellular)
   Genes: MetaCyc_GHSG_429_MONOMER

113. MNXR19533_i, EC 2.5.1.46
   H(+) + an [eIF5A-precursor]-deoxyhypusine + propane-1,3-diamine <=> spermidine(3+) + an [eIF5A-precursor]-lysine  (intracellular)
   Genes: MetaCyc_GHSG_429_MONOMER

114. MNXR62977_i
   an [eIF5A-precursor]-lysine + a [protein]-N-(4-aminobutylidene)-lysine <=> a [protein]-L-lysine + an [eIF5A-precursor]-N-(4-aminobutylidene)-lysine  (intracellular)
   Genes: MetaCyc_GHSG_429_MONOMER

115. MNXR62976_i
   H(+) + propane-1,3-diamine + a [protein]-N-(4-aminobutylidene)-lysine <=> N-[(E)-4-ammoniobutylidene]propane-1,3-diaminium + a [protein]-L-lysine  (intracellular)
   Genes: MetaCyc_GHSG_429_MONOMER

116. spermidine:NAD+ oxidoreductase, EC 2.5.1.46
   H(+) + NADH(2-) + N-[(E)-4-ammoniobutylidene]propane-1,3-diaminium <=> spermidine(3+) + NAD(+)  (intracellular)
   Genes: MetaCyc_GHSG_429_MONOMER

117. MNXR22918_i, EC 1.8.1.4
   H(+) + NADH(2-) + an [apo BCAA dehydrogenase E2 protein] N6-lipoyl-L-lysine <=> an [apo BCAA dehydrogenase E2 protein] N6-dihydrolipoyl-L-lysine + NAD(+)  (intracellular)
   Genes: MetaCyc_GHSG_1880_MONOMER

118. MNXR22917_i, EC 1.8.1.4
   H(+) + NADH(2-) + a [2-oxoglutarate dehydrogenase E2 protein] N6-lipoyl-L-lysine <=> a [2-oxoglutarate dehydrogenase E2 protein] N6-dihydrolipoyl-L-lysine + NAD(+)  (intracellular)
   Genes: MetaCyc_GHSG_1880_MONOMER

119. MNXR61473_i, EC 1.8.1.4
   H(+) + NADH(2-) + a [lipoyl-carrier protein] N6-lipoyl-L-lysine <=> a [lipoyl-carrier protein] N6-dihydrolipoyl-L-lysine + NAD(+)  (intracellular)
   Genes: MetaCyc_GHSG_1880_MONOMER

120. MNXR20389_i, EC 1.4.4.2
   glycine + a [glycine-cleavage complex H protein] N6-lipoyl-L-lysine <=> a [glycine-cleavage complex H protein] N6-aminomethyldihydrolipoyl-L-lysine + CO(2)  (intracellular)

121. MNXR57496_i, EC 1.11.1.11
   H(+) + ascorbate + L-dehydroascorbate <=> 2 Ascorbate radical  (intracellular)

122. MNXR56782_i, EC 1.11.1.11
   2 H2O + 2 Ascorbate radical <=> 2 H(+) + 2 ascorbate + hydrogen peroxide  (intracellular)

123. MNXR22154_i, EC 1.11.1.11
   H(+) + 2 ascorbate + hydrogen peroxide <=> ascorbate + 2 H2O + L-dehydroascorbate  (intracellular)

124. MNXR22392_i
   H(+) + H2O + L-dehydroascorbate <=> dehydroascorbate (bicyclic form)  (intracellular)

125. MNXR22391_i
   H(+) + 2,3-diketogulonate <=> dehydroascorbate (bicyclic form)  (intracellular)

126. MNXR22393_i
   3 H(+) + L-threonate + oxalate(2-) <=> hydrogen peroxide + dehydroascorbate (bicyclic form)  (intracellular)

127. MNXR22397_i
   3 H(+) + cyclic-2,3-O-oxalyl-L-threonate <=> dehydroascorbate (bicyclic form)  (intracellular)

128. MNXR64187_i, EC 6.2.1.5
   ADP + phosphate + succinyl-CoA <=> CoA + succinate(2-) + ATP  (intracellular)
   Genes: MetaCyc_GHSG_544_MONOMER or MetaCyc_GHSG_545_MONOMER

129. MNXR23052_i, EC 2.1.1.248
   methylammonium + a [Co(I) methylamine-specific corrinoid protein] <=> a [methyl-Co(III) methylamine-specific corrinoid protein] + NH4(+)  (intracellular)
   Genes: MetaCyc_GHSG_1266_MONOMER

130. MNXR61613_i, EC 2.7.3.9
   pyruvate + 3'-phospho-L-histidine <=> a [protein]-L-histidine + phosphoenolpyruvate  (intracellular)
   Genes: MetaCyc_GHSG_1146_MONOMER

131. MNXR63614_i, EC 6.3.5.11
   2 H2O + 2 ATP + 2 L-glutamine zwitterion + cobyrinate <=> 3 H(+) + 2 ADP + 2 L-glutamate + 2 phosphate + cob(II)yrinic acid a,c diamide(4-)  (intracellular)
   Genes: MetaCyc_GHSG_1050_MONOMER or MetaCyc_GHSG_1051_MONOMER

132. MNXR24306_i, EC 3.1.26.12
   a polycistronic tRNA precursor <=> a polycistronic tRNA precursor + a tRNA precursor with a 5' extension and a long 3' trailer  (intracellular)
   Genes: MetaCyc_GHSG_741_MONOMER

133. MNXR24844_i, EC 2.7.7.72
   ATP + a tRNA precursor + 2 CTP(3-) <=> 3 diphosphate(3-) + a tRNA containing a 3' CCA end  (intracellular)
   Genes: MetaCyc_GHSG_380_MONOMER

134. MNXR63502_i, EC 2.7.7.75
   H(+) + ATP + molybdopterin(3-) <=> diphosphate(3-) + adenylyl-molybdopterin  (intracellular)
   Genes: MetaCyc_GHSG_1108_MONOMER

135. adenylyl-molybdopterin:molybdate molybdate transferase (AMP-forming), EC 2.10.1.1
   H(+) + molybdic acid + adenylyl-molybdopterin <=> 3 H(+) + AMP + H2O + MoO2-molybdopterin cofactor  (intracellular)
   Genes: MetaCyc_GHSG_1107_MONOMER

136. MNXR63860_i, EC 2.7.7.77
   H(+) + MoO2-molybdopterin cofactor + GTP <=> diphosphate(3-) + Mo(VI)-molybdopterin guanine dinucleotide  (intracellular)
   Genes: MetaCyc_GHSG_1876_MONOMER

137. MNXR63932_i, EC 2.7.7.41
   H(+) + a 1,2-diacylglycerol-3-phosphate + CTP(3-) <=> diphosphate(3-) + a CDP-2,3,4-saturated-diacylglycerol  (intracellular)
   Genes: MetaCyc_GHSG_1506_MONOMER

138. MNXR61937_i, EC 6.5.1.1
   diphosphate(3-) + AMP + deoxyribonucleotide <=> deoxyribonucleotide + ATP + (deoxynucleotides)(m)  (intracellular)
   Genes: MetaCyc_GHSG_445_MONOMER or MetaCyc_GHSG_797_MONOMER

139. MNXR14612_i, EC 2.7.7.48, 2.7.7.6
   diphosphate(3-) + RNA <=> RNA + ribonucleoside triphosphate  (intracellular)
   Genes: MetaCyc_GHSG_297_MONOMER or MetaCyc_GHSG_364_MONOMER or MetaCyc_GHSG_430_MONOMER or MetaCyc_GHSG_431_MONOMER or MetaCyc_GHSG_280_MONOMER or MetaCyc_GHSG_288_MONOMER or MetaCyc_GHSG_289_MONOMER or MetaCyc_GHSG_290_MONOMER or MetaCyc_GHSG_291_MONOMER or MetaCyc_GHSG_537_MONOMER

140. MNXR61660_i, EC 3.1.27.1, 3.1.27.5
   RNA + H2O <=> a 3' phosphooligonucleotide + nucleoside 3'-phosphate  (intracellular)
   Genes: MetaCyc_GHSG_741_MONOMER

141. MNXR20777_i, EC 6.5.1.4
   diphosphate(3-) + Cyclic-Phosphate-Terminated-RNAs + AMP <=> 3-Prime-Phosphate-Terminated-RNAs + ATP  (intracellular)
   Genes: MetaCyc_GHSG_219_MONOMER

142. diphosphate phosphohydrolase, EC 3.6.1.1
   H(+) + 2 phosphate <=> diphosphate(3-) + H2O  (intracellular)
   Genes: MetaCyc_GHSG_138_MONOMER

143. MNXR63392_i, EC 2.5.1.-
   Dimethylallyl diphosphate + 3-methyl-1-(2,4,6-trihydroxyphenyl)butan-1-one <=> H(+) + 4-prenylphlorisovalerophenone + diphosphate(3-)  (intracellular)
   Genes: MetaCyc_GHSG_676_MONOMER or MetaCyc_GHSG_1096_MONOMER

144. MNXR63391_i, EC 2.5.1.-
   diphosphate(3-) + diprenylphlorisovalerophenone <=> 4-prenylphlorisovalerophenone + Dimethylallyl diphosphate  (intracellular)
   Genes: MetaCyc_GHSG_676_MONOMER or MetaCyc_GHSG_1096_MONOMER

145. MNXR63394_i, EC 2.5.1.-
   diphosphate(3-) + diprenylphlorisobutyrophenone <=> 4-prenylphlorisobutyrophenone + Dimethylallyl diphosphate  (intracellular)
   Genes: MetaCyc_GHSG_676_MONOMER or MetaCyc_GHSG_1096_MONOMER

146. MNXR24304_i, EC 2.1.3.-
   diphosphate(3-) + AMP + MONOMER0-4166 + phosphate <=> carbamoyl phosphate(2-) + EG10487-MONOMER + ATP  (intracellular)
   Genes: MetaCyc_GHSG_328_MONOMER

147. MNXR21418_i, EC 2.7.7.80
   a carboxy-adenylated small subunit of molybdopterin synthase + diphosphate(3-) <=> a small subunit of molybdopterin synthase + ATP  (intracellular)

148. MNXR20176_i, EC 6.3.4.15
   a biotinylated [BCCP monomer] + diphosphate(3-) + AMP <=> a [biotin-carboxyl-carrier protein monomer] + ATP + biotin  (intracellular)
   Genes: MetaCyc_GHSG_1544_MONOMER

149. MNXR61647_i, EC 3.1.21.7
   H2O + DNA <=> a 5'-phospho terminated DNA + a 3'-hydroxy terminated DNA  (intracellular)
   Genes: MetaCyc_GHSG_725_MONOMER

150. MNXR20792_i
   (S)-4,5-dihydroxypentane-2,3-dione <=> (2S,4S)-2-methyl-2,4-dihydroxydihydrofuran-3-one  (intracellular)

151. MNXR20794_i
   H2O + (2S,4S)-2-methyl-2,4-dihydroxydihydrofuran-3-one <=> (2S,4S)-2-methyl-2,3,3,4-tetrahydroxytetrahydrofuran  (intracellular)

152. MNXR62124_i
   (S)-4,5-dihydroxypentane-2,3-dione <=> (2R,4S)-2-methyl-2,4-dihydroxydihydrofuran-3-one  (intracellular)

153. MNXR62125_i
   H2O + (2R,4S)-2-methyl-2,4-dihydroxydihydrofuran-3-one <=> (2R,4S)-2-methyltetrahydrofuran-2,3,3,4-tetrol  (intracellular)

154. MNXR24255_i
   beta-D-ribose <=> aldehydo-D-ribose  (intracellular)

155. MNXR5507_i, EC 3.2.2.-
   H2O + cytidine <=> aldehydo-D-ribose + cytosine  (intracellular)

156. MNXR22398_i
   2,3-diketogulonate <=> 2-carboxy-L-xylonolactone  (intracellular)

157. MNXR22399_i
   H2O + 2-carboxy-L-xylonolactone <=> H(+) + 2-carboxy-L-threo-pentonate  (intracellular)

158. MNXR22400_i
   cyclic- 3,4-O-oxalyl-L-threonate <=> cyclic-2,3-O-oxalyl-L-threonate  (intracellular)

159. MNXR63873_i, EC 2.7.7.-
   single-stranded DNA <=> a short RNA Segment  (intracellular)
   Genes: MetaCyc_GHSG_526_MONOMER or MetaCyc_GHSG_661_MONOMER or MetaCyc_GHSG_662_MONOMER

160. MNXR9190_i, EC 5.4.99.25
   a tRNA pseudouridine55 <=> a tRNA uridine55  (intracellular)
   Genes: MetaCyc_GHSG_366_MONOMER

161. MNXR49336_i, EC 5.2.1.8
   peptidylproline (ω = 180) <=> peptidylproline (ω = 0)  (intracellular)
   Genes: MetaCyc_GHSG_315_MONOMER

162. MNXR57105_i, EC 2.7.7.37
   H(+) + alpha-D-hexose 1-phosphate(2-) + ribonucleoside diphosphate <=> a nucleotide diphosphate-aldose + phosphate  (intracellular)
   Genes: MetaCyc_GHSG_88_MONOMER

163. MNXR63330_i, EC 2.7.7.37
   H(+) + UDP + beta-L-arabinose 1-phosphate(2-) <=> UDP-L-arabinose(2-) + phosphate  (intracellular)
   Genes: MetaCyc_GHSG_88_MONOMER

164. MNXR63326_i
   H2O + 1D-myo-inositol (2) monophosphate <=> myo-inositol + phosphate  (intracellular)

165. MNXR37344_i, EC 3.1.3.25
   H2O + myo-inositol monophosphate <=> myo-inositol + phosphate  (intracellular)
   Genes: MetaCyc_GHSG_202_MONOMER

166. MNXR58022_i, EC 3.1.3.25
   H2O + 1D-myo-inositol 6-phosphate(2-) <=> myo-inositol + phosphate  (intracellular)

167. MNXR62244_i, EC 3.1.3.25
   myo-inositol + phosphate <=> 1D-myo-inositol (5)-monophosphate + H2O  (intracellular)

168. MNXR20621_i, EC 1.11.1.7
   2 H2O + 2 a phenoxyl radical of a phenolic donor <=> a phenolic donor + hydrogen peroxide  (intracellular)
   Genes: MetaCyc_GHSG_1626_MONOMER

169. MNXR21524_i, EC 3.2.1.22
   stachyose + H2O <=> alpha-D-galactose + raffinose  (intracellular)
   Genes: MetaCyc_GHSG_1567_MONOMER

170. MNXR62547_i, EC 3.2.1.22
   A + alpha-D-galactose <=> H2O + alpha-D-galactoside  (intracellular)
   Genes: MetaCyc_GHSG_1567_MONOMER

171. MNXR20123_i, EC 3.2.1.22
   H2O + beta-melibiose <=> beta-D-glucose + alpha-D-galactose  (intracellular)
   Genes: MetaCyc_GHSG_1567_MONOMER

172. MNXR61866_i, EC 2.5.1.26
   fatty acid anion + 1-alkyl-glycerone 3-phosphate <=> 1-acylglycerone 3-phosphate + fatty alcohol  (intracellular)
   Genes: MetaCyc_GHSG_1427_MONOMER

173. MNXR14470_i, EC 3.2.1.-, 3.2.1.20, 3.2.1.3
   H2O + nigerose <=> 2 alpha-D-glucose  (intracellular)
   Genes: MetaCyc_GHSG_212_MONOMER or MetaCyc_GHSG_840_MONOMER or MetaCyc_GHSG_985_MONOMER or MetaCyc_GHSG_1164_MONOMER or MetaCyc_GHSG_1324_MONOMER or MetaCyc_GHSG_1352_MONOMER or MetaCyc_GHSG_1550_MONOMER or MetaCyc_GHSG_1684_MONOMER or MetaCyc_GHSG_1731_MONOMER or MetaCyc_GHSG_1737_MONOMER

174. MNXR36795_i, EC 2.4.1.230
   phosphate + α-kojibiose <=> beta-D-glucose 1-phosphate(2-) + alpha-D-glucose  (intracellular)
   Genes: MetaCyc_GHSG_1209_MONOMER

175. MNXR37313_i
   beta-D-glucose 1-phosphate(2-) <=> alpha-D-glucose 1-phosphate(2-)  (intracellular)

176. 1,4-alpha-D-Glucan:orthophosphate alpha-D-glucosyltransferase, EC 2.4.1.1
   linear maltodextrin + phosphate <=> linear maltodextrin + alpha-D-glucose 1-phosphate(2-)  (intracellular)

177. MNXR62566_i, EC 2.4.1.25
   linear maltodextrin + alpha-D-glucose <=> linear maltodextrin + beta-maltose  (intracellular)

178. MNXR62565_i, EC 3.2.1.-
   starch + H2O <=> D-glucopyranose + linear maltodextrin + beta-maltose  (intracellular)
   Genes: MetaCyc_GHSG_1510_MONOMER or MetaCyc_GHSG_1514_MONOMER

179. MNXR61690_i, EC 3.2.1.141
   alpha,alpha-trehalose + linear maltodextrin <=> a maltooligosyl-trehalose  (intracellular)
   Genes: MetaCyc_GHSG_1510_MONOMER or MetaCyc_GHSG_1514_MONOMER

180. MNXR61837_i, EC 5.4.99.15
   linear maltodextrin <=> a maltooligosyl-trehalose  (intracellular)

181. MNXR63227_i, EC 3.2.1.68
   H2O + glycogen <=> linear maltodextrin  (intracellular)

182. MNXR61672_i, EC 3.2.1.1
   starch + H2O <=> glucose + beta-maltose  (intracellular)
   Genes: MetaCyc_GHSG_1510_MONOMER or MetaCyc_GHSG_1514_MONOMER or MetaCyc_GHSG_137_MONOMER

183. MNXR61972_i, EC 2.4.1.21
   ADP + alpha-D-glucose <=> ADP-D-glucose + alpha-D-glucose  (intracellular)
   Genes: MetaCyc_GHSG_841_MONOMER

184. MNXR61869_i, EC 3.2.1.1
   H2O + alpha-D-glucose <=> alpha-maltopentaose + alpha-D-glucose  (intracellular)
   Genes: MetaCyc_GHSG_1510_MONOMER or MetaCyc_GHSG_1514_MONOMER or MetaCyc_GHSG_137_MONOMER

185. MNXR61734_i, EC 3.2.1.1, 3.2.1.98
   H2O + alpha-D-glucose <=> alpha-maltohexaose + alpha-D-glucose  (intracellular)
   Genes: MetaCyc_GHSG_1510_MONOMER or MetaCyc_GHSG_1514_MONOMER or MetaCyc_GHSG_137_MONOMER

186. MNXR21891_i, EC 3.1.4.-
   H2O + ADP ribose 1'',2''-cyclic phosphate <=> H(+) + ADP-D-ribose 1''-phosphate(4-)  (intracellular)

187. MNXR9408_i, EC 3.1.3.84
   H2O + ADP-D-ribose 1''-phosphate(4-) <=> ADP-D-ribose + phosphate  (intracellular)

188. MNXR5047_i, EC 3.1.3.2
   H2O + thiamine(1+) monophosphate(2-) <=> thiamine(1+) + phosphate  (intracellular)
   Genes: MetaCyc_GHSG_144_MONOMER or MetaCyc_GHSG_1058_MONOMER

189. MNXR62606_i, EC 3.1.1.29
   H2O + Asn-tRNA(Asn) <=> 2 H(+) + L-asparagine zwitterion + tRNA(Asn)  (intracellular)
   Genes: MetaCyc_GHSG_727_MONOMER

190. MNXR61873_i, EC 3.1.1.29
   H2O + N-substituted aminoacyl-tRNA <=> an N-substituted amino acid + polynucleotide  (intracellular)
   Genes: MetaCyc_GHSG_727_MONOMER

191. MNXR61838_i, EC 5.99.1.3
   ATP + double-stranded DNA <=> a negatively supercoiled DNA + ADP + phosphate  (intracellular)
   Genes: MetaCyc_GHSG_605_MONOMER or MetaCyc_GHSG_709_MONOMER or MetaCyc_GHSG_710_MONOMER

192. MNXR20040_i, EC 5.99.1.2
   a negatively supercoiled DNA <=> a relaxed DNA  (intracellular)
   Genes: MetaCyc_GHSG_937_MONOMER

193. MNXR63854_i, EC 2.4.2.29
   7-ammoniomethyl-7-deazaguanine + a guanine34 in tRNA <=> a 7-aminomethyl-7-deazaguanosine34 in tRNA + guanine  (intracellular)
   Genes: MetaCyc_GHSG_368_MONOMER

194. MNXR62085_i, EC 2.4.2.29
   H(+) + queuine + a guanine34 in tRNA <=> guanine + queuosine at position 34 of a tRNA  (intracellular)
   Genes: MetaCyc_GHSG_368_MONOMER

195. MNXR49662_i, EC 3.2.1.4
   cellodextrin <=> cellulose + H2O  (intracellular)
   Genes: MetaCyc_GHSG_212_MONOMER or MetaCyc_GHSG_840_MONOMER or MetaCyc_GHSG_985_MONOMER or MetaCyc_GHSG_1164_MONOMER or MetaCyc_GHSG_1324_MONOMER or MetaCyc_GHSG_1352_MONOMER or MetaCyc_GHSG_1550_MONOMER or MetaCyc_GHSG_1684_MONOMER or MetaCyc_GHSG_1731_MONOMER or MetaCyc_GHSG_1737_MONOMER or MetaCyc_GHSG_2_MONOMER or MetaCyc_GHSG_179_MONOMER

196. Acyl phosphate phosphohydrolase, EC 3.6.1.7
   H(+) + fatty acid anion + phosphate <=> acyl monophosphate + H2O  (intracellular)
   Genes: MetaCyc_GHSG_1106_MONOMER

197. MNXR22478_i, EC 3.2.1.1
   starch + H2O <=> a large-branched glucan  (intracellular)
   Genes: MetaCyc_GHSG_1510_MONOMER or MetaCyc_GHSG_1514_MONOMER or MetaCyc_GHSG_137_MONOMER

198. MNXR22480_i, EC 3.2.1.1
   H2O + a long-linear glucan <=> a short glucan  (intracellular)
   Genes: MetaCyc_GHSG_1510_MONOMER or MetaCyc_GHSG_1514_MONOMER or MetaCyc_GHSG_137_MONOMER

199. MNXR2316_i, EC 6.3.3.2
   (6R)-5,10-methenyltetrahydrofolate + ADP + phosphate <=> (6S)-5-formyltetrahydrofolate(2-) + ATP  (intracellular)
   Genes: MetaCyc_GHSG_103_MONOMER or MetaCyc_GHSG_1061_MONOMER

200. MNXR19655_i, EC 3.1.22.4
   DNA combined with exogenous DNA to form a recombinational junction <=> resolution of recombinational junction formation of two intact strands  (intracellular)
   Genes: MetaCyc_GHSG_918_MONOMER

201. MNXR63871_i
   ADP + single-stranded DNA + phosphate <=> a supercoiled duplex DNA + ATP  (intracellular)
   Genes: MetaCyc_GHSG_775_MONOMER

202. MNXR24324_i, EC 3.1.13.1
   AMP + RNase II substrate with no poly-A tail <=> RNase II poly-A substrate mRNA  (intracellular)
   Genes: MetaCyc_GHSG_741_MONOMER

203. MNXR63987_i, EC 1.17.4.-
   H2O + dADP + an oxidized NrdH glutaredoxin-like protein <=> ADP + a reduced NrdH glutaredoxin-like protein  (intracellular)

204. MNXR24365_i
   H2O + dATP + an oxidized flavodoxin <=> ATP + a reduced flavodoxin  (intracellular)

205. MNXR20666_i, EC 3.1.3.48
   H2O + a protein-L-tyrosine phosphate <=> a [protein]-L-tyrosine + phosphate  (intracellular)
   Genes: MetaCyc_GHSG_42_MONOMER

206. MNXR20180_i, EC 1.3.8.1
   crotonoyl-CoA(4-) + a reduced electron-transfer flavoprotein <=> an oxidized electron-transfer flavoprotein + butanoyl-CoA  (intracellular)

207. MNXR63447_i, EC 2.1.1.250
   H(+) + trimethylamine + a [Co(I) trimethylamine-specific corrinoid protein] <=> a [methyl-Co(III) trimethylamine-specific corrinoid protein] + dimethylaminium  (intracellular)
   Genes: MetaCyc_GHSG_1523_MONOMER

208. BIOMASS_REACTION
   glycine + L-tyrosine zwitterion + L-aspartate(1-) + L-lysinium(1+) + L-threonine zwitterion + L-isoleucine zwitterion + L-leucine zwitterion + L-valine zwitterion + L-argininium(1+) + L-asparagine zwitterion + glutamate(1-) + L-glutamine zwitterion + L-proline + L-histidine zwitterion + L-alanine zwitterion + L-serine + L-cysteine zwitterion + L-methionine zwitterion + L-phenylalanine + L-tryptophan zwitterion + AMP + GMP(3-) + CMP + UMP(2-) + dAMP + dGMP(2-) + dCMP(2-) + dTMP + glycogen + ATP => ADP + phosphate + biomass  (biomass)

209. MNXR62052_i, EC 2.4.2.6
   a 2-deoxy-D-ribosyl-base + nucleobase <=> a 2-deoxy-D-ribosyl-base + nucleobase  (intracellular)
   Genes: MetaCyc_GHSG_17_MONOMER

210. MNXR63593_i, EC 1.11.1.7
   hydrogen peroxide + 2 Betanidin <=> betanidin quinone + 2 H2O + Betanidin  (intracellular)
   Genes: MetaCyc_GHSG_1626_MONOMER

211. ATP:protein phosphotransferase, EC 2.7.1.13, 2.7.11.1, 2.7.11.10, 2.7.11.11, 2.7.11.12, 2.7.11.13, 2.7.11.17, 2.7.11.21, 2.7.11.22, 2.7.11.24, 2.7.11.25, 2.7.11.30, 2.7.11.8, 2.7.11.9, 2.7.12.1, 2.7.12.2
   ATP + protein polypeptide chain <=> a phosphoprotein + ADP  (intracellular)
   Genes: MetaCyc_GHSG_379_MONOMER

212. Phosphoprotein phosphohydrolase, EC 3.1.3.16
   H2O + a phosphoprotein <=> protein polypeptide chain + phosphate  (intracellular)
   Genes: MetaCyc_GHSG_42_MONOMER